# Two-component system - Bacillus subtilis BSn5
KEGG pathway bsn02020
Organism: Bacillus subtilis BSn5 (Prokaryotes > Bacteria > Bacilli > Bacillus)
Genes are placed on KEGG's reference pathway by orthology. The organism may not use every step.
Only part of this genome's gene assignments is listed here.
Class: Environmental Information Processing > Signal transduction

Two-component signal transduction systems enable bacteria to sense, respond, and adapt to changes in their environment or in their intracellular state. Each two-component system consists of a sensor protein-histidine kinase (HK) and a response regulator (RR). In the prototypical two-component pathway, the sensor HK phosphorylates its own conserved His residue in response to a signal(s) in the environment. Subsequently, the phosphoryl group of HK is transferred onto a specific Asp residue on the RR. The activated RR can then effect changes in cellular physiology, often by regulating gene expression. Two-component pathways thus often enable cells to sense and respond to stimuli by inducing changes in transcription.

## Interactions and regulation (reference wiring, genes placed by orthology)
- Orthophosphate is linked to BSn5_05380 [phoR] (relation type not given).
- BSn5_06745 [comX] activates BSn5_06740 [comP].
- BSn5_06740 [comP] activates BSn5_06735 [comA] by phosphorylation.
- Bacitracin/Ramoplanin A2/Vancomycin is linked to BSn5_07455 [liaS] (relation type not given).
- BSn5_00925 [desK]/BSn5_07965 [desK] activates BSn5_07960 [desR] by phosphorylation.
- BSn5_07960 [desR] induces expression of BSn5_00920 [FAD6].
- Oxygen is linked to BSn5_02045 [resE] (relation type not given).
- Bacitracin is linked to BSn5_06035 [bceS] (relation type not given).
- BSn5_06035 [bceS] activates BSn5_06040 [bceR] by phosphorylation.
- BSn5_10850 [yxdK] activates BSn5_10855 [yxdJ] by phosphorylation.
- BSn5_10855 [yxdJ] induces expression of BSn5_10840 [yxdM].
- BSn5_20330 [cheA] activates BSn5_20325 [cheB] by phosphorylation.
- Magnesium cation/Citrate is linked to BSn5_15690 [citS] (relation type not given).
- Succinate/Fumarate is linked to BSn5_13850 [dctS] (relation type not given).
- (S)-Malate is linked to BSn5_06655 [yufL] (relation type not given).
- L-Glutamine is linked to BSn5_12790 [glnK] (relation type not given).
- BSn5_12790 [glnK] activates BSn5_12795 [glnL] by phosphorylation.
- BSn5_12795 [glnL] induces expression of BSn5_12785 [glsA]/BSn5_19500 [glsA] and BSn5_12780 [glnT].

## Genes
- BSn5_02290: NAD-dependent malic enzyme (conversion of malate into pyruvate) [K00027; EC 1.1.1.38]
- BSn5_05440: NADP-dependent malic enzyme (conversion of malate into pyruvate) [K00027; EC 1.1.1.38]
- BSn5_05790: malate dehydrogenase [K00027; EC 1.1.1.38]
- BSn5_09475: malate dehydrogenase [K00027; EC 1.1.1.38]
- BSn5_09590: nitrate reductase (alpha subunit) [K00370; EC 1.7.5.1, 1.7.99.-]
- BSn5_09585: nitrate reductase (beta subunit) [K00371; EC 1.7.5.1, 1.7.99.-]
- BSn5_09575: respiratory nitrate reductase, gamma subunit [K00374; EC 1.7.5.1, 1.7.99.-]
- BSn5_06200: cytochrome d ubiquinol oxidase, subunit I [K00425; EC 7.1.1.7]
- BSn5_10400: cytochrome d ubiquinol oxidase subunit I [K00425; EC 7.1.1.7]
- BSn5_06205: cytochrome d ubiquinol oxidase subunit II [K00426; EC 7.1.1.7]
- BSn5_10395: cytochrome d ubiquinol oxidase, subunit II [K00426; EC 7.1.1.7]
- BSn5_01835: methyl-accepting chemotaxis proteins (MCPs) methyltransferase [K00575; EC 2.1.1.80]
- BSn5_02620: acetyl-CoA acetyltransferase [K00626; EC 2.3.1.9]
- BSn5_17060: acetyl-CoA acetyltransferase [K00626; EC 2.3.1.9]
- BSn5_08155: levansucrase [K00692; EC 2.4.1.10]
- BSn5_01245: acetate CoA-transferase, subunit A [K01034; EC 2.8.3.8, 2.8.3.9]
- BSn5_01240: putative acyloate-acetoacetate CoA-transferase [K01035; EC 2.8.3.8, 2.8.3.9]
- BSn5_14405: alkaline phosphatase [K01077; EC 3.1.3.1]
- BSn5_16585: alkaline phosphatase A [K01077; EC 3.1.3.1]
- BSn5_12890: phosphodiesterase/alkaline phosphatase D [K01113; EC 3.1.3.1]
- BSn5_00410: endo-1,4-beta-glucanase [K01179; EC 3.2.1.4]
- BSn5_12785: glutaminase [K01425; EC 3.5.1.2]
- BSn5_19500: glutaminase [K01425; EC 3.5.1.2]
- BSn5_08755: UDP-N-acetylglucosamine 2-epimerase [K01791; EC 5.1.3.14]
- BSn5_20860: glutamine synthetase, type I [K01915; EC 6.3.1.2]
- BSn5_06745: competence protein ComX [K02253]
- BSn5_19525: heme-A synthase [K02259; EC 1.17.99.9]
- dnaA (BSn5_11560): chromosomal replication initiator protein [K02313]
- BSn5_08640: anti-sigma factor repressor of sigma(D)-dependent transcription [K02398]
- BSn5_19065: sporulation-specific ATP-dependent protein histidine kinase [K02491; EC 2.7.13.3]
- BSn5_08035: RNA polymerase sigma-54 factor (sigma-L) [K03092]
- BSn5_10270: D-alanine--poly(phosphoribitol) ligase subunit 1 [K03367; EC 6.1.1.13]
- BSn5_20330: chemotactic two-component sensor histidine kinase [K03407; EC 2.7.13.3]
- BSn5_20325: chemotaxis-specific methylesterase [K03412; EC 3.1.1.61, 3.5.1.44]
- BSn5_08610: carbon storage regulator [K03563]
- BSn5_07400: HtrA-like serine protease [K04771; EC 3.4.21.107]
- BSn5_18475: membrane bound serine protease Do, quality control protease (heat-shock protein) [K04771; EC 3.4.21.107]
- BSn5_05285: murein hydrolase regulator LrgA [K05338]
- BSn5_04775: stage 0 sporulation protein B (sporulation initiation phosphotransferase) [K06375; EC 2.7.-.-]
- BSn5_07120: urate oxidase structural factor [K07127; EC 3.5.2.17]
- BSn5_01170: D-alanyl-D-alanine carboxypeptidase lipoprotein [K07260; EC 3.4.17.14]
- BSn5_05380: two-component sensor histidine kinase [K07636; EC 2.7.13.3]
- BSn5_07410: two-component sensor histidine kinase [K07650; EC 2.7.13.3]
- BSn5_02045: two-component sensor histidine kinase [K07651; EC 2.7.13.3]
- BSn5_11225: two-component sensor histidine kinase (YycF) [K07652; EC 2.7.13.3]
- BSn5_06740: ComP protein [K07680; EC 2.7.13.3]
- BSn5_06735: two-component system, NarL family, competent response regulator ComA [K07691]
- BSn5_07960: two-component response regulator (YvfT) [K07693]
- BSn5_06615: two-component sensor histidine kinase [K07697; EC 2.7.13.3]
- BSn5_19315: two-component sensor histidine kinase [K07698; EC 2.7.13.3]
- BSn5_05295: two-component sensor histidine kinase (LytT) [K07704; EC 2.7.13.3]
- BSn5_12790: two-component sensor histidine kinase [K07717; EC 2.7.13.3]
- BSn5_15375: two-component sensor histidine kinase (YesN) [K07718; EC 2.7.13.3]
- BSn5_12795: two-component system, response regulator GlnL [K07719]
- BSn5_08675: two-component sensor histidine kinase [K07777; EC 2.7.13.3]
- BSn5_00925: two-component sensor histidine kinase (DesR) [K07778; EC 2.7.13.3]
- BSn5_07965: two-component sensor histidine kinase (YvfU) [K07778; EC 2.7.13.3]
- BSn5_12955: Na+ ABC efflux transporter (ATP-binding protein) [K09697; EC 7.2.2.4]
- BSn5_00920: fatty acid desaturase [K10255; EC 1.14.19.23, 1.14.19.45]
- BSn5_06655: sensory histidine kinase DcuS [K11614; EC 2.7.13.3]
- BSn5_07455: two-component sensor histidine kinase [YvqC] sensing cell wall stress [K11617; EC 2.7.13.3]
- BSn5_07465: hypothetical protein [K11621]
- BSn5_14230: two-component sensor histidine kinase (YdfI) [K11623; EC 2.7.13.3]
- BSn5_14240: membrane protein YdfJ [K11625]
- BSn5_12780: putative sodium/glutamine symporter [K11626]
- BSn5_06035: two-component sensor histidine kinase controlling resistance to antibiotics affecting the envelope (YtsA) [K11629; EC 2.7.13.3]
- BSn5_06040: two-component system, OmpR family, bacitracin resistance response regulator BceR [K11630]
- BSn5_10850: two-component sensor histidine kinase (YxdJ) [K11633; EC 2.7.13.3]
- BSn5_10855: two-component system, OmpR family, response regulator YxdJ [K11634]
- BSn5_10840: putative ABC transport system permease protein [K11636]
- BSn5_15690: two-component sensor histidine kinase [K11637; EC 2.7.13.3]
- BSn5_12945: two-component sensor histidine kinase (NatR) [K11640; EC 2.7.13.3]
- BSn5_13850: two-component sensor histidine kinase [K11691; EC 2.7.13.3]
- BSn5_18875: histidine kinase phosphorylating Spo0A [K13532; EC 2.7.13.3]
- BSn5_18805: two-component sensor histidine kinase [K13533; EC 2.7.13.3]
- BSn5_10280: D-alanine--poly(phosphoribitol) ligase subunit 2 [K14188; EC 6.1.1.13]
- BSn5_16080: factor involved in lysinylation of phospholipids [K14205; EC 2.3.2.3]
- BSn5_18660: two-component sensor histidine kinase (YkoG) [K18940; EC 2.7.13.3]
- BSn5_12565: lanthionine synthetase C-like protein [K20484; EC 3.13.2.4]
- BSn5_12555: subtilisin-type proteinase [K20486; EC 3.4.21.-]
- BSn5_15835: protein-tyrosine-phosphatase [K25307; EC 3.1.3.48]
